# Metabolic pathways - Streptomyces huasconensis (part 9 of 9)
KEGG pathway shk01100
Organism: Streptomyces huasconensis (Prokaryotes > Bacteria > Actinomycetota > Streptomyces)
Derived from the reference map by orthology, which does not show that the pathway is active here.

Further reactions
* Dolichyl phosphate D-mannose <=> GDP-mannose + Dolichyl phosphate. GDP-mannose + Dolichyl phosphate <=> GDP + Dolichyl phosphate D-mannose (R01009, EC 2.4.1.83). Catalysed by dolichol-phosphate mannosyltransferase: J2N69_05155, J2N69_13855.
* D-Ribose <=> D-Ribose 5-phosphate. ATP + D-Ribose <=> ADP + D-Ribose 5-phosphate (R01051, EC 2.7.1.15). Catalysed by ribokinase: rbsK (J2N69_08660), J2N69_29475.
* Butanal <=> Butanoyl-CoA. Butanal + CoA + NAD+ <=> Butanoyl-CoA + NADH + H+ (R01172, EC 1.2.1.10). Catalysed by acetaldehyde dehydrogenase: J2N69_18895.
* 5-Methylcytosine <=> Thymine. 5-Methylcytosine + H2O <=> Thymine + Ammonia (R01411, EC 3.5.4.1). Catalysed by cytosine/creatinine deaminase: J2N69_21865.
* D-Xylose <=> D-Xylulose (R01432, EC 5.3.1.5). Catalysed by xylose isomerase: xylA.
* Cob(I)alamin <=> Cobamide coenzyme. ATP + Cob(I)alamin <=> Triphosphate + Cobamide coenzyme (R01492, EC 2.5.1.17). Catalysed by cob(I)alamin adenosyltransferase: J2N69_25515; cob(I)alamin adenosyltransferase: cobO.
* Deoxycytidine <=> dCMP. dCMP + H2O <=> Deoxycytidine + Orthophosphate (R01664, EC 3.1.3.5). Catalysed by 5'-nucleotidase: J2N69_17220; 5'-nucleotidase: J2N69_13005.
* Pyridoxal <=> Pyridoxamine. Pyridoxamine + H2O + Oxygen <=> Pyridoxal + Ammonia + Hydrogen peroxide (R01710, EC 1.4.3.5). Catalysed by pyridoxamine 5'-phosphate oxidase: J2N69_15585, pdxH.
* Pyridoxal <=> Pyridoxine. Pyridoxine + Oxygen <=> Pyridoxal + Hydrogen peroxide (R01711, EC 1.4.3.5). Catalysed by pyridoxamine 5'-phosphate oxidase: J2N69_15585, pdxH.
* (R)-S-Lactoylglutathione <=> (R)-Lactate. (R)-S-Lactoylglutathione + H2O <=> Glutathione + (R)-Lactate (R01736, EC 3.1.2.6). Catalysed by hydroxyacylglutathione hydrolase: J2N69_05565.
* O-Acetyl-L-homoserine <=> L-Homocysteine. O-Acetyl-L-homoserine + Thiosulfate + Thioredoxin + H+ <=> L-Homocysteine + Sulfite + Thioredoxin disulfide + Acetate (R02026). Catalysed by cystathionine gamma-synthase: J2N69_23330.
* Imidazole-4-acetaldehyde <=> Imidazole-4-acetate. Imidazole-4-acetaldehyde + NAD+ + H2O <=> Imidazole-4-acetate + NADH + H+ (R04065, EC 1.2.1.3). Catalysed by aldehyde dehydrogenase (NAD+): J2N69_02425, J2N69_06780, J2N69_10275, J2N69_20635, J2N69_23115.
* Mannitol <=> D-Mannitol 1-phosphate. D-Mannitol 1-phosphate + H2O <=> Mannitol + Orthophosphate (R02167, EC 3.1.3.22). Catalysed by mannitol-1-/sugar-/sorbitol-6-phosphatase: J2N69_05865, J2N69_10385, J2N69_34585.
* Nicotinamide-beta-riboside <=> Nicotinamide. Nicotinamide-beta-riboside + Orthophosphate <=> Nicotinamide + alpha-D-Ribose 1-phosphate (R02294, EC 2.4.2.1). Catalysed by purine-nucleoside phosphorylase: J2N69_23140.
* Nicotinamide-beta-riboside <=> Nicotinamide D-ribonucleotide. Nicotinamide D-ribonucleotide + H2O <=> Nicotinamide-beta-riboside + Orthophosphate (R02323, EC 3.1.3.5). Catalysed by 5'-nucleotidase: J2N69_17220; 5'-nucleotidase: J2N69_13005.
* Nicotinamide D-ribonucleotide <=> NAD+. NAD+ + H2O <=> AMP + Nicotinamide D-ribonucleotide (R00103, EC 3.6.1.22). Catalysed by NAD+ diphosphatase: nudC.
* Nicotinamide D-ribonucleotide <=> NAD+. ATP + Nicotinamide D-ribonucleotide <=> Diphosphate + NAD+ (R00137, EC 2.7.7.18). Catalysed by nicotinate-nucleotide adenylyltransferase: nadD.
* Nicotinamide D-ribonucleotide <=> Nicotinate D-ribonucleotide. Nicotinamide D-ribonucleotide + H2O <=> Nicotinate D-ribonucleotide + Ammonia (R02322, EC 3.5.1.42). Catalysed by nicotinamide-nucleotide amidase: J2N69_27490.
* Deoxycytidine <=> Deoxyuridine. Deoxycytidine + H2O <=> Deoxyuridine + Ammonia (R02485, EC 3.5.4.5). Catalysed by cytidine deaminase: J2N69_23005.
* Deoxyuridine <=> dUMP. ATP + Deoxyuridine <=> ADP + dUMP (R02099, EC 2.7.1.21). Catalysed by thymidine kinase: J2N69_27940.
* Deoxyuridine <=> dUMP. dUMP + H2O <=> Deoxyuridine + Orthophosphate (R02102, EC 3.1.3.5). Catalysed by 5'-nucleotidase: J2N69_17220; 5'-nucleotidase: J2N69_13005.
* Deoxyuridine <=> Uracil. Deoxyuridine + Orthophosphate <=> Uracil + 2-Deoxy-D-ribose 1-phosphate (R02484, EC 2.4.2.3, 2.4.2.4, 2.4.2.1). Catalysed by uridine phosphorylase: J2N69_06470; thymidine phosphorylase: J2N69_23010; purine-nucleoside phosphorylase: J2N69_23140.
* beta-D-Fructose 6-phosphate <=> alpha-D-Glucose 6-phosphate. alpha-D-Glucose 6-phosphate <=> beta-D-Fructose 6-phosphate (R02740, EC 5.3.1.9). Catalysed by glucose-6-phosphate isomerase: pgi.
* 2-Deoxy-D-ribose 5-phosphate <=> D-Glyceraldehyde 3-phosphate. 2-Deoxy-D-ribose 5-phosphate <=> D-Glyceraldehyde 3-phosphate + Acetaldehyde (R01066, EC 4.1.2.4). Catalysed by deoxyribose-phosphate aldolase: deoC (J2N69_23120).
* 2-Deoxy-D-ribose 5-phosphate <=> Deoxyribose. 2-Deoxy-D-ribose 5-phosphate + ADP <=> Deoxyribose + ATP (R02750, EC 2.7.1.15). Catalysed by ribokinase: rbsK, J2N69_29475.
* 3-Oxoacyl-[acyl-carrier protein] <=> (3R)-3-Hydroxyacyl-[acyl-carrier protein]. (3R)-3-Hydroxyacyl-[acyl-carrier protein] + NADP+ <=> 3-Oxoacyl-[acyl-carrier protein] + NADPH + H+ (R02767, EC 1.1.1.100). Catalysed by 3-oxoacyl-[acyl-carrier protein] reductase: J2N69_00450, fabG, J2N69_07555, J2N69_20415, J2N69_20470, J2N69_27505, J2N69_28375, J2N69_28435, J2N69_30775, J2N69_32345.
* (3R)-3-Hydroxyacyl-[acyl-carrier protein] <=> trans-2,3-Dehydroacyl-[acyl-carrier protein]. (3R)-3-Hydroxyacyl-[acyl-carrier protein] <=> trans-2,3-Dehydroacyl-[acyl-carrier protein] + H2O (R10208, EC 4.2.1.59). Catalysed by 3-hydroxyacyl-[acyl-carrier-protein] dehydratase: J2N69_15140, J2N69_15145.
* UDP-N-acetylmuramoyl-L-alanine <=> UDP-N-acetylmuramoyl-L-alanyl-D-glutamate. ATP + UDP-N-acetylmuramoyl-L-alanine + D-Glutamate <=> ADP + Orthophosphate + UDP-N-acetylmuramoyl-L-alanyl-D-glutamate (R02783, EC 6.3.2.9). Catalysed by UDP-N-acetylmuramoylalanine--D-glutamate ligase: murD (J2N69_08930).
* UDP-N-acetylmuramoyl-L-alanyl-gamma-D-glutamyl-L-lysine <=> UDPMurNAc(oyl-L-Ala-D-gamma-Glu-L-Lys-D-Ala-D-Ala). ATP + UDP-N-acetylmuramoyl-L-alanyl-gamma-D-glutamyl-L-lysine + D-Alanyl-D-alanine <=> ADP + Orthophosphate + UDPMurNAc(oyl-L-Ala-D-gamma-Glu-L-Lys-D-Ala-D-Ala) (R04573, EC 6.3.2.10). Catalysed by UDP-N-acetylmuramoyl-tripeptide--D-alanyl-D-alanine ligase: murF.
* UDPMurNAc(oyl-L-Ala-D-gamma-Glu-L-Lys-D-Ala-D-Ala) <=> MurAc(oyl-L-Ala-D-gamma-Glu-L-Lys-D-Ala-D-Ala)-diphospho-undecaprenol. UDPMurNAc(oyl-L-Ala-D-gamma-Glu-L-Lys-D-Ala-D-Ala) + di-trans,poly-cis-Undecaprenyl phosphate <=> UMP + MurAc(oyl-L-Ala-D-gamma-Glu-L-Lys-D-Ala-D-Ala)-diphospho-undecaprenol (R05629, EC 2.7.8.13). Catalysed by phospho-N-acetylmuramoyl-pentapeptide-transferase: mraY.
* MurAc(oyl-L-Ala-D-gamma-Glu-L-Lys-D-Ala-D-Ala)-diphospho-undecaprenol <=> Undecaprenyl-diphospho-N-acetylmuramoyl-(N-acetylglucosamine)-L-alanyl-gamma-D-glutamyl-L-lysyl-D-alanyl-D-alanine. MurAc(oyl-L-Ala-D-gamma-Glu-L-Lys-D-Ala-D-Ala)-diphospho-undecaprenol + UDP-N-acetyl-alpha-D-glucosamine <=> Undecaprenyl-diphospho-N-acetylmuramoyl-(N-acetylglucosamine)-L-alanyl-gamma-D-glutamyl-L-lysyl-D-alanyl-D-alanine + UDP (R05662, EC 2.4.1.227). Catalysed by UDP-N-acetylglucosamine--N-acetylmuramyl-(pentapeptide) pyrophosphoryl-undecaprenol N-acetylglucosamine transferase: murG, J2N69_25715.
* Undecaprenyl-diphospho-N-acetylmuramoyl-(N-acetylglucosamine)-L-alanyl-gamma-D-glutamyl-L-lysyl-D-alanyl-D-alanine <=> Undecaprenyl-diphospho-N-acetylmuramoyl-(N-acetylglucosamine)-L-alanyl-D-isoglutaminyl-L-lysyl-D-alanyl-D-alanine. ATP + Undecaprenyl-diphospho-N-acetylmuramoyl-(N-acetylglucosamine)-L-alanyl-gamma-D-glutamyl-L-lysyl-D-alanyl-D-alanine + Ammonia <=> ADP + Orthophosphate + Undecaprenyl-diphospho-N-acetylmuramoyl-(N-acetylglucosamine)-L-alanyl-D-isoglutaminyl-L-lysyl-D-alanyl-D-alanine (R05030, EC 6.3.5.13). Catalysed by lipid II isoglutaminyl synthase (glutamine-hydrolysing): J2N69_01825; lipid II isoglutaminyl synthase (glutamine-hydrolysing): J2N69_01820.
* XTP <=> Xanthosine 5'-phosphate. XTP + H2O <=> Xanthosine 5'-phosphate + Diphosphate (R02720, EC 3.6.1.66). Catalysed by XTP/dITP diphosphohydrolase: rdgB.
* Pantetheine <=> Pantetheine 4'-phosphate. ATP + Pantetheine <=> ADP + Pantetheine 4'-phosphate (R02971, EC 2.7.1.33). Catalysed by type I pantothenate kinase: coaA; type III pantothenate kinase: J2N69_20830.
* UDP-N-acetylmuramoyl-L-alanine <=> UDP-N-acetylmuramate. ATP + UDP-N-acetylmuramate + L-Alanine <=> ADP + Orthophosphate + UDP-N-acetylmuramoyl-L-alanine (R03193, EC 6.3.2.8). Catalysed by UDP-N-acetylmuramate--alanine ligase: murC (J2N69_29440).
* O-Acetyl-L-homoserine <=> L-Cystathionine. O-Acetyl-L-homoserine + L-Cysteine <=> L-Cystathionine + Acetate (R03217, EC 2.5.1.48). Catalysed by cystathionine gamma-synthase: J2N69_23330.
* 4-Trimethylammoniobutanal <=> 4-Trimethylammoniobutanoate. 4-Trimethylammoniobutanal + NAD+ + H2O <=> 4-Trimethylammoniobutanoate + NADH + H+ (R03283, EC 1.2.1.3). Catalysed by aldehyde dehydrogenase (NAD+): J2N69_02425, J2N69_06780, J2N69_10275, J2N69_20635, J2N69_23115.
* 2-Carboxy-2,5-dihydro-5-oxofuran-2-acetate <=> 3-Carboxy-cis,cis-muconate (R03307, EC 5.5.1.2). Catalysed by 3-carboxy-cis,cis-muconate cycloisomerase: pcaB (J2N69_32400).
* 3-Carboxy-cis,cis-muconate <=> 3,4-Dihydroxybenzoate. 3,4-Dihydroxybenzoate + Oxygen <=> 3-Carboxy-cis,cis-muconate (R01631, EC 1.13.11.3). Catalysed by protocatechuate 3,4-dioxygenase, alpha subunit: pcaG (J2N69_32405); protocatechuate 3,4-dioxygenase, beta subunit: pcaH (J2N69_32410).
* 2-Carboxy-2,5-dihydro-5-oxofuran-2-acetate <=> 2-Oxo-2,3-dihydrofuran-5-acetate. 2-Carboxy-2,5-dihydro-5-oxofuran-2-acetate <=> 2-Oxo-2,3-dihydrofuran-5-acetate + CO2 (R03470, EC 4.1.1.44). Catalysed by 3-oxoadipate enol-lactonase / 4-carboxymuconolactone decarboxylase: pcaC, pcaD.
* 2',3'-Cyclic AMP <=> 3'-AMP. 2',3'-Cyclic AMP + H2O <=> 3'-AMP (R03537, EC 3.1.4.16). Catalysed by 2',3'-cyclic-nucleotide 2'-phosphodiesterase / 3'-nucleotidase: J2N69_08535.
* 3'-AMP <=> Adenosine. 3'-AMP + H2O <=> Adenosine + Orthophosphate (R01562, EC 3.1.3.6). Catalysed by 2',3'-cyclic-nucleotide 2'-phosphodiesterase / 3'-nucleotidase: J2N69_08535.
* 2',3'-Cyclic UMP <=> 3'-UMP. 2',3'-Cyclic UMP + H2O <=> 3'-UMP (R03538, EC 3.1.4.16). Catalysed by 2',3'-cyclic-nucleotide 2'-phosphodiesterase / 3'-nucleotidase: J2N69_08535.
* 3'-UMP <=> Uridine. 3'-UMP + H2O <=> Uridine + Orthophosphate (R01877, EC 3.1.3.6). Catalysed by 2',3'-cyclic-nucleotide 2'-phosphodiesterase / 3'-nucleotidase: J2N69_08535.
* Cyanate <=> Carbamate. Cyanate + H+ + HCO3- <=> CO2 + Carbamate (R03546, EC 4.2.1.104). Catalysed by cyanate lyase: cynS (J2N69_00620).
* Carbamate <=> Carbamoyl phosphate. ATP + Carbamate <=> ADP + Carbamoyl phosphate (R01395, EC 6.3.5.5). Catalysed by carbamoyl-phosphate synthase large subunit: carB; carbamoyl-phosphate synthase small subunit: carA.
* D-Allose 6-phosphate <=> D-Allulose 6-phosphate (R09030, EC 5.3.1.6). Catalysed by ribose 5-phosphate isomerase B: J2N69_12090.
* L-Selenocysteine <=> L-Alanine + Hydrogen selenide. L-Selenocysteine + Reduced acceptor <=> Hydrogen selenide + L-Alanine + Acceptor (R03599, EC 4.4.1.16). Catalysed by cysteine desulfurase / selenocysteine lyase: J2N69_07975.
* 2-Dehydro-3-deoxy-L-fuconate <=> L-Fuconate. L-Fuconate <=> 2-Dehydro-3-deoxy-L-fuconate + H2O (R03688, EC 4.2.1.68). Catalysed by L-fuconate dehydratase: J2N69_33560.
* Aminoacetone <=> Methylglyoxal. Aminoacetone + H2O + Oxygen <=> Methylglyoxal + Ammonia + Hydrogen peroxide (R02529, EC 1.4.3.21). Catalysed by primary-amine oxidase: J2N69_29650.
* Phylloquinone <=> Phylloquinol. Phylloquinone + NADH + H+ <=> Phylloquinol + NAD+ (R03816, EC 1.6.5.2). Catalysed by NAD(P)H dehydrogenase (quinone): J2N69_31640; NAD(P)H dehydrogenase (quinone): J2N69_01610, J2N69_21740.
* Glutaminyl-tRNA <=> L-Glutamyl-tRNA(Gln). Glutaminyl-tRNA + L-Glutamate + Orthophosphate + ADP <=> L-Glutamyl-tRNA(Gln) + L-Glutamine + ATP + H2O (R03905, EC 6.3.5.7). Catalysed by aspartyl-tRNA(Asn)/glutamyl-tRNA(Gln) amidotransferase subunit A: J2N69_00190, J2N69_01370, J2N69_12835, gatA (J2N69_26190); aspartyl-tRNA(Asn)/glutamyl-tRNA(Gln) amidotransferase subunit B: gatB (J2N69_26200); aspartyl-tRNA(Asn)/glutamyl-tRNA(Gln) amidotransferase subunit C: gatC (J2N69_26185).
* 2',3'-Cyclic CMP <=> 3'-CMP. 2',3'-Cyclic CMP + H2O <=> 3'-CMP (R03929, EC 3.1.4.16). Catalysed by 2',3'-cyclic-nucleotide 2'-phosphodiesterase / 3'-nucleotidase: J2N69_08535.
* 3'-CMP <=> Cytidine. 3'-CMP + H2O <=> Cytidine + Orthophosphate (R02370, EC 3.1.3.6). Catalysed by 2',3'-cyclic-nucleotide 2'-phosphodiesterase / 3'-nucleotidase: J2N69_08535.
* 3-Hydroxyisovaleryl-CoA <=> 3-Methylcrotonyl-CoA. 3-Hydroxyisovaleryl-CoA <=> 3-Methylcrotonyl-CoA + H2O (R04137, EC 4.2.1.17). Catalysed by enoyl-CoA hydratase: J2N69_25980; 3-hydroxyacyl-CoA dehydrogenase / enoyl-CoA hydratase / 3-hydroxybutyryl-CoA epimerase: J2N69_32675.
* Globoside <=> alpha-D-Galactosyl-(1->4)-beta-D-galactosyl-(1->4)-beta-D-glucosyl-(1<->1)-ceramide. alpha-D-Galactosyl-(1->4)-beta-D-galactosyl-(1->4)-beta-D-glucosyl-(1<->1)-ceramide + N-Acetyl-D-galactosamine <=> Globoside + H2O (R04184, EC 3.2.1.52). Catalysed by hexosaminidase: J2N69_12655, J2N69_13535, J2N69_22825.
* alpha-D-Galactosyl-(1->4)-beta-D-galactosyl-(1->4)-beta-D-glucosyl-(1<->1)-ceramide <=> Lactosylceramide. alpha-D-Galactosyl-(1->4)-beta-D-galactosyl-(1->4)-beta-D-glucosyl-(1<->1)-ceramide + H2O <=> D-Galactose + Lactosylceramide (R03618, EC 3.2.1.22). Catalysed by alpha-galactosidase: J2N69_04065, J2N69_32890.
* (2S,3S)-3-Hydroxy-2-methylbutanoyl-CoA <=> 2-Methylacetoacetyl-CoA. (2S,3S)-3-Hydroxy-2-methylbutanoyl-CoA + NAD+ <=> 2-Methylacetoacetyl-CoA + NADH + H+ (R04203, EC 1.1.1.35). Catalysed by 3-hydroxyacyl-CoA dehydrogenase / enoyl-CoA hydratase / 3-hydroxybutyryl-CoA epimerase: J2N69_32675.
* (2S,3S)-3-Hydroxy-2-methylbutanoyl-CoA <=> 2-Methylbut-2-enoyl-CoA. (2S,3S)-3-Hydroxy-2-methylbutanoyl-CoA <=> 2-Methylbut-2-enoyl-CoA + H2O (R04204, EC 4.2.1.17). Catalysed by enoyl-CoA hydratase: J2N69_25980; 3-hydroxyacyl-CoA dehydrogenase / enoyl-CoA hydratase / 3-hydroxybutyryl-CoA epimerase: J2N69_32675.
* 2-Methylbut-2-enoyl-CoA <=> (S)-2-Methylbutanoyl-CoA. (S)-2-Methylbutanoyl-CoA + Acceptor <=> 2-Methylbut-2-enoyl-CoA + Reduced acceptor (R03172, EC 1.3.8.5, 1.3.8.7). Catalysed by acyl-CoA dehydrogenase: J2N69_02460, J2N69_06680, J2N69_28740, J2N69_34625; short-chain 2-methylacyl-CoA dehydrogenase: J2N69_12635.
* 4-Hydroxyphenylethanol <=> 4-Hydroxyphenylacetaldehyde. 4-Hydroxyphenylethanol + NAD+ <=> 4-Hydroxyphenylacetaldehyde + NADH + H+ (R04304, EC 1.1.1.90). Catalysed by aryl-alcohol dehydrogenase: J2N69_35600.
* O-1-Alk-1-enyl-2-acyl-sn-glycero-3-phosphoethanolamine <=> 1-Alkenyl-2-acylglycerol. O-1-Alk-1-enyl-2-acyl-sn-glycero-3-phosphoethanolamine + H2O <=> 1-Alkenyl-2-acylglycerol + Ethanolamine phosphate (R07381, EC 3.1.4.3). Catalysed by phospholipase C: J2N69_26210, J2N69_32300.
* N-Acetyl-D-galactosaminyl-(N-acetylneuraminyl)-D-galactosyl-D-glucosylceramide <=> GM3. N-Acetyl-D-galactosaminyl-(N-acetylneuraminyl)-D-galactosyl-D-glucosylceramide + H2O <=> GM3 + N-Acetyl-D-galactosamine (R04586, EC 3.2.1.52). Catalysed by hexosaminidase: J2N69_12655, J2N69_13535, J2N69_22825.
* GM3 <=> Lactosylceramide. Lactosylceramide + N-Acetylneuraminate <=> GM3 + H2O (R03491, EC 3.2.1.18). Catalysed by sialidase-1: J2N69_09830, J2N69_32010.
* 3-(3-Hydroxyphenyl)propanoic acid <=> 3-(2,3-Dihydroxyphenyl)propanoate. 3-(3-Hydroxyphenyl)propanoic acid + Oxygen + NADH + H+ <=> 3-(2,3-Dihydroxyphenyl)propanoate + H2O + NAD+ (R06786, EC 1.14.13.127). Catalysed by 3-(3-hydroxy-phenyl)propionate hydroxylase: J2N69_27580.
* Phenylpropanoate <=> cis-3-(Carboxy-ethyl)-3,5-cyclo-hexadiene-1,2-diol. Phenylpropanoate + Oxygen + NADH + H+ <=> cis-3-(Carboxy-ethyl)-3,5-cyclo-hexadiene-1,2-diol + NAD+ (R06782, EC 1.14.12.19). Catalysed by 3-phenylpropionate/trans-cinnamate dioxygenase ferredoxin reductase component: J2N69_09045, J2N69_10875; 3-phenylpropionate/trans-cinnamate dioxygenase ferredoxin component: J2N69_05030, J2N69_07985.
* 5-Hydroxyindoleacetaldehyde <=> 5-Hydroxyindoleacetate. 5-Hydroxyindoleacetaldehyde + NAD+ + H2O <=> 5-Hydroxyindoleacetate + H+ + NADH (R04903, EC 1.2.1.3). Catalysed by aldehyde dehydrogenase (NAD+): J2N69_02425, J2N69_06780, J2N69_10275, J2N69_20635, J2N69_23115.
* Se-Methyl-L-selenocysteine <=> Methaneselenol. Se-Methyl-L-selenocysteine + H2O <=> Pyruvate + Ammonia + Methaneselenol (R09366, EC 4.4.1.1). Catalysed by cystathionine gamma-lyase: J2N69_18345.
* L-Selenocysteine <=> L-Selenocystathionine. O-Phosphorylhomoserine + L-Selenocysteine <=> L-Selenocystathionine + Orthophosphate (R04944, EC 2.5.1.48). Catalysed by cystathionine gamma-synthase: J2N69_23330.
* Selenohomocysteine <=> L-Selenomethionine. Selenohomocysteine + 5-Methyltetrahydropteroyltri-L-glutamate <=> L-Selenomethionine + Tetrahydropteroyltri-L-glutamate (R09365, EC 2.1.1.13). Catalysed by 5-methyltetrahydrofolate--homocysteine methyltransferase: metH.
* L-Selenomethionine <=> Methaneselenol. L-Selenomethionine + H2O <=> Methaneselenol + Ammonia + 2-Oxobutanoate (R04770, EC 4.4.1.1, 4.4.1.11). Catalysed by cystathionine gamma-lyase: J2N69_18345; methionine-gamma-lyase: J2N69_02180.
* L-Selenomethionine <=> Selenomethionyl-tRNA(Met). ATP + L-Selenomethionine + tRNA(Met) <=> AMP + Diphosphate + Selenomethionyl-tRNA(Met) (R04773, EC 6.1.1.10). Catalysed by methionyl-tRNA synthetase: metG (J2N69_19325).
* L-Selenocysteine <=> L-Selenocystathionine. O-Succinyl-L-homoserine + L-Selenocysteine <=> L-Selenocystathionine + Succinate (R04946, EC 2.5.1.48). Catalysed by cystathionine gamma-synthase: J2N69_23330.
* GA2 <=> Lactosylceramide. GA2 + H2O <=> Lactosylceramide + N-Acetyl-D-galactosamine (R03492, EC 3.2.1.52). Catalysed by hexosaminidase: J2N69_12655, J2N69_13535, J2N69_22825.
* 2',3'-Cyclic GMP <=> Guanosine 3'-phosphate. 2',3'-Cyclic GMP + H2O <=> Guanosine 3'-phosphate (R05135, EC 3.1.4.16). Catalysed by 2',3'-cyclic-nucleotide 2'-phosphodiesterase / 3'-nucleotidase: J2N69_08535.
* Guanosine 3'-phosphate <=> Guanosine. Guanosine 3'-phosphate + H2O <=> Guanosine + Orthophosphate (R02148, EC 3.1.3.6). Catalysed by 2',3'-cyclic-nucleotide 2'-phosphodiesterase / 3'-nucleotidase: J2N69_08535.
* trans-3-Chloroacrylic acid <=> trans-3-Chloroallyl aldehyde. trans-3-Chloroallyl aldehyde + H2O <=> trans-3-Chloroacrylic acid + 2 H+ (R05237, EC 1.2.1.3). Catalysed by aldehyde dehydrogenase (NAD+): J2N69_02425, J2N69_06780, J2N69_10275, J2N69_20635, J2N69_23115.
* trans-3-Chloroallyl aldehyde <=> trans-3-Chloro-2-propene-1-ol. trans-3-Chloro-2-propene-1-ol + NAD+ <=> trans-3-Chloroallyl aldehyde + NADH + H+ (R05233, EC 1.1.1.1). Catalysed by S-(hydroxymethyl)glutathione dehydrogenase / alcohol dehydrogenase: J2N69_06775, J2N69_10175; alcohol dehydrogenase, propanol-preferring: J2N69_34505.
* cis-3-Chloroacrylic acid <=> cis-3-Chloroallyl aldehyde. cis-3-Chloroallyl aldehyde + H2O <=> cis-3-Chloroacrylic acid + 2 H+ (R05238, EC 1.2.1.3). Catalysed by aldehyde dehydrogenase (NAD+): J2N69_02425, J2N69_06780, J2N69_10275, J2N69_20635, J2N69_23115.
* cis-3-Chloroallyl aldehyde <=> cis-3-Chloro-2-propene-1-ol. cis-3-Chloro-2-propene-1-ol + NAD+ <=> cis-3-Chloroallyl aldehyde + NADH + H+ (R05234, EC 1.1.1.1). Catalysed by S-(hydroxymethyl)glutathione dehydrogenase / alcohol dehydrogenase: J2N69_06775, J2N69_10175; alcohol dehydrogenase, propanol-preferring: J2N69_34505.
* Chloroacetic acid <=> Chloroacetaldehyde. Chloroacetaldehyde + NAD+ + H2O <=> Chloroacetic acid + NADH + H+ (R05286, EC 1.2.1.3). Catalysed by aldehyde dehydrogenase (NAD+): J2N69_02425, J2N69_06780, J2N69_10275, J2N69_20635, J2N69_23115.
* Chloroacetic acid <=> Glycolate. Chloroacetic acid + H2O <=> Glycolate + Hydrochloric acid (R05287, EC 3.8.1.3). Catalysed by haloacetate dehalogenase: J2N69_00765.
* Adipate semialdehyde <=> Adipate. Adipate semialdehyde + NADP+ + H2O <=> Adipate + NADPH + H+ (R05099, EC 1.2.1.4). Catalysed by NADP-dependent aldehyde dehydrogenase: J2N69_07750.
* Cobalt-precorrin 3 <=> Cobalt-precorrin 4. Cobalt-precorrin 3 + S-Adenosyl-L-methionine <=> Cobalt-precorrin 4 + S-Adenosyl-L-homocysteine (R05809, EC 2.1.1.131). Catalysed by precorrin-2 C20-methyltransferase / precorrin-3B C17-methyltransferase: J2N69_28550.
* L-Allothreonine <=> Glycine. L-Allothreonine <=> Glycine + Acetaldehyde (R06171, EC 4.1.2.48). Catalysed by threonine aldolase: J2N69_04135.
* (R)-Lipoate <=> Lipoyl-AMP. ATP + (R)-Lipoate <=> Diphosphate + Lipoyl-AMP (R07770, EC 6.3.1.20). Catalysed by lipoate---protein ligase: J2N69_31175.
* 1D-chiro-Inositol <=> 1-Keto-D-chiro-inositol. 1D-chiro-Inositol + NAD+ <=> 1-Keto-D-chiro-inositol + NADH + H+ (R09951, EC 1.1.1.369). Catalysed by myo-inositol 2-dehydrogenase / D-chiro-inositol 1-dehydrogenase: J2N69_30815, J2N69_34920.
* Linamarin <=> Acetone cyanohydrin. Linamarin + H2O <=> Acetone cyanohydrin + beta-D-Glucose (R10040, EC 3.2.1.21). Catalysed by beta-glucosidase: J2N69_31505, bglX; beta-glucosidase: J2N69_11505, J2N69_12720.
* (S)-2-Aminobutanoate <=> 2-Oxobutanoate. (S)-2-Aminobutanoate + 2-Oxoglutarate <=> 2-Oxobutanoate + L-Glutamate (R10991, EC 2.6.1.42). Catalysed by branched-chain amino acid aminotransferase: J2N69_05760, J2N69_26350.
* (S)-2-Aminobutanoate <=> gamma-L-Glutamyl-L-2-aminobutyrate. ATP + L-Glutamate + (S)-2-Aminobutanoate <=> ADP + Orthophosphate + gamma-L-Glutamyl-L-2-aminobutyrate (R10993, EC 6.3.2.2). Catalysed by glutamate---cysteine ligase: egtA.
* (R)-Lipoate <=> Enzyme N6-(lipoyl)lysine. ATP + (R)-Lipoate + [Lipoyl-carrier protein]-L-lysine <=> Protein N6-(lipoyl)lysine + AMP + Diphosphate (R11143, EC 6.3.1.20). Catalysed by lipoate---protein ligase: J2N69_31175.
* (R)-Lipoate <=> Lipoylprotein. ATP + (R)-Lipoate + Glycine cleavage system H <=> Lipoylprotein + AMP + Diphosphate (R12433, EC 6.3.1.20). Catalysed by lipoate---protein ligase: J2N69_31175.
* Dihydrolipoate <=> Dihydrolipoyl-AMP. ATP + Dihydrolipoate <=> Dihydrolipoyl-AMP + Diphosphate (R12434). Catalysed by lipoate---protein ligase: J2N69_31175.
* Bilirubin <=> Biliverdin. Bilirubin + Oxidised coenzyme F420-(gamma-Glu)n <=> Biliverdin + Reduced coenzyme F420-(gamma-Glu)n (R12481, EC 1.3.98.-). Catalysed by F420H(2)-dependent biliverdin reductase: J2N69_19535.
* Daidzin <=> Daidzein. Daidzin + H2O <=> Daidzein + beta-D-Glucose (R13051, EC 3.2.1.21). Catalysed by beta-glucosidase: J2N69_31505, bglX; beta-glucosidase: J2N69_11505, J2N69_12720.
* Acyl-[acyl-carrier protein] + Malonyl-[acyl-carrier protein] <=> 3-Oxoacyl-[acyl-carrier protein] + CO2 + Acyl-carrier protein (R02768, EC 2.3.1.179). Catalysed by 3-oxoacyl-[acyl-carrier-protein] synthase II: J2N69_00815, fabF, J2N69_15090, J2N69_15100, J2N69_20390, J2N69_20430.

Other genes on the map
* J2N69_14610: fatty acid desaturase [K00507; EC 1.14.19.1]
* atpB (J2N69_25450): F0F1 ATP synthase subunit A [K02108]
* J2N69_25460: F0F1 ATP synthase subunit B [K02109]
* atpE (J2N69_25455): ATP synthase F0 subunit C [K02110]
* atpA (J2N69_25470): F0F1 ATP synthase subunit alpha [K02111; EC 7.1.2.2, 7.2.2.1]
* atpD (J2N69_25480): F0F1 ATP synthase subunit beta [K02112; EC 7.1.2.2, 7.2.2.1]
* J2N69_25465: F0F1 ATP synthase subunit delta [K02113]
* J2N69_25485: F0F1 ATP synthase subunit epsilon [K02114]
* J2N69_25475: F0F1 ATP synthase subunit gamma [K02115]
* ctaD (J2N69_09285): cytochrome c oxidase subunit I [K02274; EC 7.1.1.9]
* ctaD (J2N69_34330): cytochrome c oxidase subunit I [K02274; EC 7.1.1.9]
* coxB (J2N69_09290): cytochrome c oxidase subunit II [K02275; EC 7.1.1.9]
* J2N69_09265: heme-copper oxidase subunit III [K02276; EC 7.1.1.9]
* nagB (J2N69_24855): glucosamine-6-phosphate deaminase [K02564; EC 3.5.99.6]
* J2N69_08950: penicillin-binding protein 2 [K03587; EC 3.4.16.4]
* J2N69_04245: FAD-dependent oxidoreductase [K03885; EC 1.6.5.9]
* J2N69_14405: NAD(P)/FAD-dependent oxidoreductase [K03885; EC 1.6.5.9]
* J2N69_17445: NAD(P)/FAD-dependent oxidoreductase [K03885; EC 1.6.5.9]
* J2N69_35860: FAD-dependent oxidoreductase [K03885; EC 1.6.5.9]
* J2N69_09260: cytochrome c [K03889; EC 7.1.1.8]
* J2N69_09255: Rieske (2Fe-2S) protein [K03890; EC 7.1.1.8]
* J2N69_09250: cytochrome bc complex cytochrome b subunit [K03891; EC 7.1.1.8]
* J2N69_32250: cytochrome bc complex cytochrome b subunit [K03891; EC 7.1.1.8]
* J2N69_07780: penicillin-binding protein 2 [K05364]
* J2N69_17070: penicillin-binding protein 2 [K05364]
* J2N69_19035: penicillin-binding protein 2 [K05364]
* J2N69_25230: penicillin-binding protein 2 [K05364]
* J2N69_23710: penicillin-binding protein [K05366; EC 2.4.99.28, 3.4.16.4]
* mrdA (J2N69_11845): penicillin-binding protein 2 [K05515; EC 3.4.16.4]
* J2N69_15355: D-alanyl-D-alanine carboxypeptidase [K07258; EC 3.4.16.4]
* J2N69_19225: serine hydrolase [K07258; EC 3.4.16.4]
* J2N69_22770: DUF5136 domain-containing protein [K07258; EC 3.4.16.4]
* J2N69_34925: serine hydrolase [K07258; EC 3.4.16.4]
* dacB (J2N69_13670): D-alanyl-D-alanine carboxypeptidase/D-alanyl-D-alanine-endopeptidase [K07259; EC 3.4.16.4, 3.4.21.-]
* dacB (J2N69_20670): D-alanyl-D-alanine carboxypeptidase/D-alanyl-D-alanine-endopeptidase [K07259; EC 3.4.16.4, 3.4.21.-]
* J2N69_01875: M15 family metallopeptidase [K07260; EC 3.4.17.14]
* J2N69_28790: lysine N(6)-hydroxylase/L-ornithine N(5)-oxygenase family protein [K10531; EC 1.14.13.195, 1.14.13.196]
* J2N69_34375: lysine N(6)-hydroxylase/L-ornithine N(5)-oxygenase family protein [K10531; EC 1.14.13.195, 1.14.13.196]
* J2N69_12405: hypothetical protein [K13687; EC 2.4.2.-]
* J2N69_00440: glycosyltransferase family 39 protein [K14340; EC 2.4.1.-]
* J2N69_31930: glycosyltransferase family 39 protein [K14340; EC 2.4.1.-]
* J2N69_15600: DoxX family protein [K16937; EC 1.8.5.2]
* J2N69_22435: DoxX family protein [K16937; EC 1.8.5.2]
* J2N69_09535: haloacid dehalogenase-like hydrolase [K21830; EC 3.1.3.75]
* J2N69_33485: glucose 1-dehydrogenase [K22969; EC 1.1.1.47]
* J2N69_09280: cytochrome c oxidase subunit 4 [K27109; EC 7.1.1.9]

Modules complete in this genome
* Valine/isoleucine biosynthesis, pyruvate => valine / 2-oxobutanoate => isoleucine (M00019)
* Serine biosynthesis, glycerate-3P => serine (M00020)
* Riboflavin biosynthesis, plants and bacteria, GTP => riboflavin/FMN/FAD (M00125)
* C10-C20 isoprenoid biosynthesis, bacteria (M00364)
* C10-C20 isoprenoid biosynthesis, archaea (M00365)
* Histidine biosynthesis, PRPP => histidine (M00026)
* Ornithine biosynthesis, glutamate => ornithine (M00028)
* Methionine degradation (M00035)
* De novo purine biosynthesis, PRPP + glutamine => IMP (M00048)
* Adenine ribonucleotide biosynthesis, IMP => ADP,ATP (M00049)
* Guanine ribonucleotide biosynthesis, IMP => GDP,GTP (M00050)
* Pyrimidine ribonucleotide biosynthesis, UMP => UDP/UTP,CDP/CTP (M00052)
* Polyamine biosynthesis, arginine => ornithine => putrescine (M00134)
* Ectoine biosynthesis, aspartate => ectoine (M00033)
* Deoxyribonucleotide biosynthesis, ADP/GDP/CDP/UDP => dATP/dGTP/dCTP/dUTP (M00053)
* beta-Oxidation, acyl-CoA synthesis (M00086)
* Cysteine biosynthesis, homocysteine + serine => cysteine (M00338)
* NADH:quinone oxidoreductase, prokaryotes (M00144)
* Succinate dehydrogenase, prokaryotes (M00149)
* Citrate cycle, first carbon oxidation, oxaloacetate => 2-oxoglutarate (M00010)
* Citrate cycle, second carbon oxidation, 2-oxoglutarate => oxaloacetate (M00011)
* Glycolysis, core module involving three-carbon compounds (M00002)
* Gluconeogenesis, oxaloacetate => fructose-6P (M00003)
* Pentose phosphate pathway (Pentose phosphate cycle) (M00004)
* PRPP biosynthesis, ribose-5P => PRPP (M00005)
* Pentose phosphate pathway, oxidative phase, glucose-6P => ribulose-5P (M00006)
* Glycolysis (Embden-Meyerhof pathway), glucose => pyruvate (M00001)
* NAD biosynthesis, aspartate => quinolinate => NAD (M00115)
* Pantothenate biosynthesis, valine/L-aspartate => pantothenate (M00119)
* Pentose phosphate pathway, non-oxidative phase, fructose-6P => ribose-5P (M00007)
* Citrate cycle (TCA cycle, Krebs cycle) (M00009)
* Proline biosynthesis, glutamate => proline (M00015)
* Lysine biosynthesis, succinyl-DAP pathway, aspartate => lysine (M00016)
* Threonine biosynthesis, aspartate => homoserine => threonine (M00018)
* Coenzyme A biosynthesis, pantothenate => CoA (M00120)
* Cobalamin biosynthesis, cobyrinate a,c-diamide => cobalamin (M00122)
* Biotin biosynthesis, pimeloyl-ACP/CoA => biotin (M00123)
* C5 isoprenoid biosynthesis, non-mevalonate pathway (M00096)
* Lycopene biosynthesis, geranylgeranyl-PP => lycopene (M00097)
* Propanoyl-CoA metabolism, propanoyl-CoA => succinyl-CoA (M00741)
* Assimilatory sulfate reduction, sulfate => H2S (M00176)
* Purine degradation, xanthine => urea (M00546)
* Cytochrome bc1 complex respiratory unit (M00151)
* Cytochrome c oxidase, prokaryotes (M00155)
* Glycine cleavage system (M00621)
* Galactose degradation, Leloir pathway, galactose => alpha-D-glucose-1P (M00632)
* UDP-Gal biosynthesis, Gal => UDP-Gal (M00554)
* Dissimilatory nitrate reduction, nitrate => ammonia (M00530)
* Isoleucine biosynthesis, threonine => 2-oxobutanoate => isoleucine (M00570)
* F-type ATPase, prokaryotes and chloroplasts (M00157)
* Phosphate acetyltransferase-acetate kinase pathway, acetyl-CoA => acetate (M00579)
* Leucine biosynthesis, 2-oxoisovalerate => 2-oxoisocaproate (M00432)
* CAM (Crassulacean acid metabolism), dark (M00168)
* Pyruvate oxidation, pyruvate => acetyl-CoA (M00307)
* beta-Oxidation (M00087)
* Phosphatidylethanolamine (PE) biosynthesis, PA => PS => PE (M00093)
* Arginine biosynthesis, ornithine => arginine (M00844)
* Siroheme biosynthesis, glutamyl-tRNA => siroheme (M00846)
* Pentalenolactone biosynthesis, farnesyl-PP => pentalenolactone (M00819)
* Lipoic acid biosynthesis, plants and bacteria, octanoyl-ACP => dihydrolipoyl-E2/H (M00881)
* Pyrimidine deoxyribonucleotide biosynthesis, UDP => dTTP (M00938)
* Proline degradation, proline => glutamate (M00970)
* Proline metabolism (M00972)
* Guanine ribonucleotide degradation, GMP => Urate (M00959)
* Heme biosynthesis, bacteria, glutamyl-tRNA => coproporphyrin III => heme (M00926)
* UDP-GlcNAc biosynthesis, prokaryotes, Fru-6P => UDP-GlcNAc (M00909)
* Adenine ribonucleotide degradation, AMP => Urate (M00958)
* Pyridoxal phosphate biosynthesis, R5P + glyceraldehyde-3P + glutamine => pyridoxal-P (M00916)
* Menaquinone biosynthesis, futalosine pathway (M00930)
* UDP-MurNAc biosynthesis, Fru-6P => UDP-MurNAc (M00995)
* Ornithine-ammonia cycle (M00978)
* UDP-Galf biosynthesis, UDP-Glc => UDP-Galf (M01004)
* GDP-Man biosynthesis, Fru-6P => GDP-Man (M01000)

Related pathways
* Glycolysis / Gluconeogenesis; Citrate cycle (TCA cycle); Pentose phosphate pathway; Pentose and glucuronate interconversions; Fructose and mannose metabolism; Galactose metabolism; Ascorbate and aldarate metabolism; Fatty acid biosynthesis; Fatty acid degradation; Mycolic acid biosynthesis; Ubiquinone and other terpenoid-quinone biosynthesis; Oxidative phosphorylation; Arginine biosynthesis; Purine metabolism; Pyrimidine metabolism; Alanine, aspartate and glutamate metabolism; Glycine, serine and threonine metabolism; Monobactam biosynthesis; Cysteine and methionine metabolism; Valine, leucine and isoleucine degradation; Valine, leucine and isoleucine biosynthesis; Lysine biosynthesis; Lysine degradation; Penicillin and cephalosporin biosynthesis; Arginine and proline metabolism; Carbapenem biosynthesis; Prodigiosin biosynthesis; Histidine metabolism; Tyrosine metabolism; Phenylalanine metabolism; Benzoate degradation; Tryptophan metabolism; Phenylalanine, tyrosine and tryptophan biosynthesis; Novobiocin biosynthesis; Phenazine biosynthesis; beta-Alanine metabolism; Taurine and hypotaurine metabolism; Phosphonate and phosphinate metabolism; Selenocompound metabolism; Cyanoamino acid metabolism; D-Amino acid metabolism; Glutathione metabolism; Starch and sucrose metabolism; Other glycan degradation; Other types of O-glycan biosynthesis; Mannose type O-glycan biosynthesis; Amino sugar and nucleotide sugar metabolism; Streptomycin biosynthesis; Polyketide sugar unit biosynthesis; Acarbose and validamycin biosynthesis; Lipopolysaccharide biosynthesis; O-Antigen nucleotide sugar biosynthesis; O-Antigen repeat unit biosynthesis; Exopolysaccharide biosynthesis; Peptidoglycan biosynthesis; Teichoic acid biosynthesis; Glycerolipid metabolism; Inositol phosphate metabolism; Glycerophospholipid metabolism; Arabinogalactan biosynthesis - Mycobacterium; alpha-Linolenic acid metabolism; Sphingolipid metabolism; Pyruvate metabolism; Dioxin degradation; Xylene degradation; Chloroalkane and chloroalkene degradation; Naphthalene degradation; Aminobenzoate degradation; Glyoxylate and dicarboxylate metabolism; Nitrotoluene degradation; Propanoate metabolism; Styrene degradation; Butanoate metabolism; C5-Branched dibasic acid metabolism; One carbon pool by folate; Methane metabolism; Carbon fixation by Calvin cycle; Other carbon fixation pathways; Thiamine metabolism; Riboflavin metabolism; Vitamin B6 metabolism; Nicotinate and nicotinamide metabolism; Pantothenate and CoA biosynthesis; Biotin metabolism; Lipoic acid metabolism; Folate biosynthesis; Porphyrin metabolism; Terpenoid backbone biosynthesis; Carotenoid biosynthesis; Pinene, camphor and geraniol degradation; Sesquiterpenoid and triterpenoid biosynthesis; Nitrogen metabolism; Sulfur metabolism; Caprolactam degradation; Degradation of flavonoids; Steroid degradation; Biosynthesis of various antibiotics; Biosynthesis of various plant secondary metabolites; Biosynthesis of unsaturated fatty acids; Biosynthesis of ansamycins; Biosynthesis of vancomycin group antibiotics; Biosynthesis of type II polyketide backbone; Biosynthesis of enediyne antibiotics
